# Biosynthesis of nucleotide sugars - Lapidilactobacillus dextrinicus
KEGG pathway ldx01250
Organism: Lapidilactobacillus dextrinicus (Prokaryotes > Bacteria > Bacilli > Lapidilactobacillus)
Derived from the reference map by orthology, which does not show that the pathway is active here.
Only part of this genome's gene assignments is listed here.
Class: Pathway map

UDP-MurNAc biosynthesis, Fru-6P => UDP-MurNAc (module M00995, complete in this genome)
Step 1: D-Fructose 6-phosphate => D-Glucosamine 6-phosphate. L-Glutamine + D-Fructose 6-phosphate <=> L-Glutamate + D-Glucosamine 6-phosphate (R00768, EC 2.6.1.16). Catalysed by glutamine---fructose-6-phosphate transaminase (isomerizing): glmS (LH506_03920).
Step 2: D-Glucosamine 6-phosphate => alpha-D-Glucosamine 1-phosphate. alpha-D-Glucosamine 1-phosphate <=> D-Glucosamine 6-phosphate (R02060, EC 5.4.2.10). Catalysed by phosphoglucosamine mutase: LH506_03915.
Step 3: alpha-D-Glucosamine 1-phosphate => N-Acetyl-alpha-D-glucosamine 1-phosphate. Acetyl-CoA + alpha-D-Glucosamine 1-phosphate <=> CoA + N-Acetyl-alpha-D-glucosamine 1-phosphate (R05332, EC 2.3.1.157). Catalysed by bifunctional UDP-N-acetylglucosamine pyrophosphorylase / glucosamine-1-phosphate N-acetyltransferase: glmU (LH506_02670).
Step 4: N-Acetyl-alpha-D-glucosamine 1-phosphate => UDP-N-acetyl-alpha-D-glucosamine. UTP + N-Acetyl-alpha-D-glucosamine 1-phosphate <=> Diphosphate + UDP-N-acetyl-alpha-D-glucosamine (R00416, EC 2.7.7.23). Catalysed by bifunctional UDP-N-acetylglucosamine pyrophosphorylase / glucosamine-1-phosphate N-acetyltransferase: glmU.
Step 5: UDP-N-acetyl-alpha-D-glucosamine => UDP-N-acetyl-3-(1-carboxyvinyl)-D-glucosamine. Phosphoenolpyruvate + UDP-N-acetyl-alpha-D-glucosamine <=> UDP-N-acetyl-3-(1-carboxyvinyl)-D-glucosamine + Orthophosphate (R00660, EC 2.5.1.7). Catalysed by UDP-N-acetylglucosamine 1-carboxyvinyltransferase: murA (LH506_02270), LH506_02705.
Step 6: UDP-N-acetyl-3-(1-carboxyvinyl)-D-glucosamine => UDP-N-acetylmuramate. UDP-N-acetylmuramate + NAD+ <=> UDP-N-acetyl-3-(1-carboxyvinyl)-D-glucosamine + NADH + H+ (R03191, EC 1.3.1.98). Catalysed by UDP-N-acetylmuramate dehydrogenase: murB (LH506_03870). Alternatively: UDP-N-acetylmuramate + NADP+ <=> UDP-N-acetyl-3-(1-carboxyvinyl)-D-glucosamine + NADPH + H+ (R03192, EC 1.3.1.98). Catalysed by UDP-N-acetylmuramate dehydrogenase: murB.

UDP-Glc biosynthesis, Glc => UDP-Glc (module M00549, complete in this genome)
Step 1: alpha-D-Glucose => alpha-D-Glucose 6-phosphate. ATP + alpha-D-Glucose <=> ADP + alpha-D-Glucose 6-phosphate (R01786, EC 2.7.1.2). Catalysed by glucokinase: LH506_06360.
Step 2: alpha-D-Glucose 6-phosphate => D-Glucose 1-phosphate. D-Glucose 1-phosphate <=> alpha-D-Glucose 6-phosphate (R00959, EC 5.4.2.2). Catalysed by phosphoglucomutase: LH506_01045.
Step 3: D-Glucose 1-phosphate => UDP-glucose. UTP + D-Glucose 1-phosphate <=> Diphosphate + UDP-glucose (R00289, EC 2.7.7.9). Catalysed by UTP--glucose-1-phosphate uridylyltransferase: galU (LH506_01185).

UDP-Gal biosynthesis, Gal => UDP-Gal (module M00554, complete in this genome)
Step 1: alpha-D-Galactose => alpha-D-Galactose 1-phosphate. ATP + alpha-D-Galactose <=> ADP + alpha-D-Galactose 1-phosphate (R01092, EC 2.7.1.6). Catalysed by galactokinase: LH506_08100.
Step 2: alpha-D-Galactose 1-phosphate => UDP-alpha-D-galactose. UDP-glucose + alpha-D-Galactose 1-phosphate <=> D-Glucose 1-phosphate + UDP-alpha-D-galactose (R00955, EC 2.7.7.12). Catalysed by UDPglucose--hexose-1-phosphate uridylyltransferase: LH506_08095.

Further reactions
- UDP-N-acetyl-alpha-D-glucosamine => UDP-2-acetamido-4-dehydro-2,6-dideoxyglucose. UDP-N-acetyl-alpha-D-glucosamine <=> UDP-2-acetamido-4-dehydro-2,6-dideoxyglucose + H2O (R10266, EC 4.2.1.135). Catalysed by UDP-N-acetylglucosamine 4,6-dehydratase: LH506_01360.
- dTDP-glucose => dTDP-4-oxo-6-deoxy-D-glucose. dTDP-glucose <=> dTDP-4-oxo-6-deoxy-D-glucose + H2O (R06513, EC 4.2.1.46). Catalysed by dTDP-glucose 4,6-dehydratase: rfbB (LH506_06520).
- D-Fructose 6-phosphate <=> D-Mannose 6-phosphate. D-Mannose 6-phosphate <=> D-Fructose 6-phosphate (R00772, EC 5.3.1.8). Catalysed by mannose-6-phosphate isomerase: manA (LH506_00195).
- 1,6-Anhydro-N-acetyl-beta-muramate => N-Acetylmuramic acid 6-phosphate. ATP + 1,6-Anhydro-N-acetyl-beta-muramate + H2O <=> ADP + N-Acetylmuramic acid 6-phosphate (R12755, EC 2.7.1.170). Catalysed by anhydro-N-acetylmuramic acid kinase: LH506_00540.
- UDP-glucose <=> UDP-alpha-D-galactose (R00291, EC 5.1.3.2). Catalysed by UDP-glucose 4-epimerase: LH506_06525, galE (LH506_08105).
- alpha-D-Glucose 6-phosphate <=> D-Fructose 6-phosphate (R13199, EC 5.3.1.9). Catalysed by glucose-6-phosphate isomerase: LH506_04315.
- D-Fructose => D-Fructose 6-phosphate. ATP + D-Fructose <=> ADP + D-Fructose 6-phosphate (R00760, EC 2.7.1.4). Catalysed by fructokinase: LH506_03390, LH506_03580, LH506_08210.

Modules complete in this genome
- UDP-Glc biosynthesis, Glc => UDP-Glc (M00549)
- UDP-Gal biosynthesis, Gal => UDP-Gal (M00554)
- UDP-GlcNAc biosynthesis, prokaryotes, Fru-6P => UDP-GlcNAc (M00909)
- UDP-MurNAc biosynthesis, Fru-6P => UDP-MurNAc (M00995)
